AGORA2 Staphylococcus epidermidis BCM HMP0060: Vitamin B12 metabolism
Organism: Staphylococcus epidermidis BCM HMP0060
11 reactions and 7 genes.

reaction | equation | compartment | EC | gene rule | PMID
Cobinamide adenyltransferase | ATP + Cobinamide + proton <=> Adenosyl cobinamide + triphosphate(5-) | cytosol | 2.5.1.17 | - | -
Adenosyl cobinamide kinase | Adenosyl cobinamide + ATP => Adenosyl cobinamide phosphate + ADP + proton | cytosol | 2.7.1.156 | WP_002438418.1 or HMPREF0789_RS08615 | -
Adenosyl cobinamide phosphate guanyltransferase | Adenosyl cobinamide phosphate + GTP + proton => Adenosine-GDP-cobinamide + Diphosphate | cytosol | 2.7.1.156 | - | -
Adenosylcobalamin 5-phosphate synthase | Adenosine-GDP-cobinamide + N1-(alpha-D-ribosyl)-5,6-dimethylbenzimidazole => Adenosylcobalamin + GMP + proton | cytosol | 3.1.3.73 | - | -
Adenosyl cobinamide kinase (GTP) | Adenosyl cobinamide + GTP => Adenosyl cobinamide phosphate + GDP + proton | cytosol | 2.7.1.156 | HMPREF0789_RS08615 or WP_002438418.1 | -
Oxygen Independent coproporphyrinogen-III oxidase | 2 S-Adenosyl-L-methionine + Coproporphyrinogen III => 2 Carbon dioxide + 2 5-Deoxyadenosine + 2 L-methionine + Protoporphyrinogen IX | cytosol | 1.3.99.22 | - | -
alpha-ribazole 5-phosphate phosphatase | N1-(5-Phospho-alpha-D-ribosyl)-5,6-dimethylbenzimidazole + Water => hydrogenphosphate + N1-(alpha-D-ribosyl)-5,6-dimethylbenzimidazole | cytosol | 3.1.3.- | - | -
S adenosyl L methionine uroporphyrinogen III C methyltransferase | S-Adenosyl-L-methionine + Uroporphyrinogen III <=> S-Adenosyl-L-homocysteine + proton + Precorrin 1 | cytosol | - | HMPREF0789_RS08895 or HMPREF0789_RS09780 | -
S adenosyl L methionine precorrin 1 C methyltransferase | S-Adenosyl-L-methionine + Precorrin 1 <=> S-Adenosyl-L-homocysteine + dihydrosirohydrochlorin | cytosol | - | HMPREF0789_RS08895 or HMPREF0789_RS09780 | -
sirohydrochlorin dehydrogenase (NAD) | dihydrosirohydrochlorin + Nicotinamide adenine dinucleotide => proton + Nicotinamide adenine dinucleotide - reduced + sirohydrochlorin | cytosol | 1.3.1.76, 2.1.1.107 | 525374.3.335_2.peg or 525374.3.336_1.peg or 525374.3.573_2.peg | -
sirohydrochlorin ferrochelatase | Fe2+ + sirohydrochlorin => 3 proton + Siroheme | cytosol | 2.1.1.107, 1.3.1.76, 4.99.1.4 | - | -